Pathway: C5-Branched dibasic acid metabolism - Tissierella sp. Yu-01
KEGG pathway tis00660
Organism: Tissierella sp. Yu-01 (Prokaryotes > Bacteria > other Bacillota > Tissierella)
Genes are placed on KEGG's reference pathway by orthology. The organism may not use every step.
Class: Metabolism > Carbohydrate metabolism

Reactions:
L-threo-3-Methylaspartate <=> L-Glutamate (R00262, EC 5.4.99.1). Catalysed by methylaspartate mutase sigma subunit: glmS (P3962_02600); methylaspartate mutase epsilon subunit: P3962_02610.
L-threo-3-Methylaspartate => Mesaconate. L-threo-3-Methylaspartate <=> Mesaconate + Ammonia (R03696, EC 4.3.1.2). Catalysed by methylaspartate ammonia-lyase: P3962_02615.
